Thiamine metabolism in Lactobacillus delbrueckii subsp. indicus
Subsystem of Lactobacillus delbrueckii subsp. indicus strain JCM 15610 (Tjmoutinho/Lactobacillus), a genome-scale metabolic model of Lactobacillus delbrueckii subsp. indicus. It holds 4 reactions and 6 genes.
The model file names no subsystems; reactions are grouped by the subsystem or pathway that their identifiers have in BiGG, VMH, KEGG or MetaCyc, so a group may be only a fragment of its pathway.

reaction | equation | compartment | EC | gene rule | PMID
rxn00440_c: ATP:thiamine diphosphotransferase | ATP + Thiamin <=> AMP + TPP + H+ | cytosol | 2.7.6.2 | 249265_._3_._peg_._1258 | -
rxn00438_c: ATP:thiamin-phosphate phosphotransferase | ATP + H+ + Thiamine phosphate <=> ADP + TPP | cytosol | 2.7.4.16 | 249265_._3_._peg_._904 | -
rxn01537_c: Thiamin hydrolase | H2O + Thiamin => H+ + Toxopyrimidine + 4-Methyl-5--2-hydroxyethyl-thiazole | cytosol | 3.5.99.2 | 249265_._3_._peg_._1931 | -
rxn03909_c: 1-Deoxy-D-xylulose-5-phosphate pyruvate-lyase (carboxylating) | Pyruvate + H+ + Glyceraldehyde3-phosphate => CO2 + 1-deoxy-D-xylulose5-phosphate | cytosol | 2.2.1.7 | 249265_._3_._peg_._1482 or 249265_._3_._peg_._1483 or 249265_._3_._peg_._1484 | -

Genes: 249265_._3_._peg_._1258, 249265_._3_._peg_._1931, 249265_._3_._peg_._1482, 249265_._3_._peg_._1483, 249265_._3_._peg_._1484, 249265_._3_._peg_._904